GCF_000024405.1 (allons42/eBiota): Glycine, serine and threonine metabolism
Organism: an organism or community that the file does not name
4 reactions and 2 genes.
The model file names no subsystems; reactions are grouped by the subsystem or pathway that their identifiers have in BiGG, VMH, KEGG or MetaCyc, so a group may be only a fragment of its pathway.

- Betaine aldehyde + H2O + NAD+ → Glycine betaine + 2 H+ + NADH in the cytosol. Betaine-aldehyde dehydrogenase (EC 1.2.1.8), no gene assigned.
- Glycine + H+ + Lipoylprotein → CO2 + S Aminomethyldihydrolipoylprotein in the cytosol. Glycine-cleavage complex (EC 1.4.4.2), encoded by WP_012859514.1.
- NAD+ + Dihydrolipoyl carrier protein LarG → H+ + NADH + Lipoyl carrier protein LarG in the cytosol. Dihydrolipoamide dehydrogenase, encoded by WP_012863185.1.
- 2-Oxobutanoate + CoA + NAD+ → CO2 + NADH + Propanoyl-CoA in the cytosol. 2-Oxobutanoate dehydrogenase, cytosolic, encoded by WP_012863185.1.

Genes: WP_012859514.1, WP_012863185.1